One subsystem of nanno_CCMP537_no_underscores (svooss/iSO1949_N_oceanica-GEM), a genome-scale metabolic model of an organism or community that the file does not name: 9 reactions and 11 genes.

reaction | equation | compartment | EC | gene rule | PMID
aspartate kinase | L-Aspartate + ATP -> 4-Phospho-L-aspartate + ADP | H | 2.7.2.4 | NSV4U002734.m.18856 or evm.model.NODE_14507_length_122425_cov_25.969965.30 | -
aspartate-semialdehyde dehydrogenase | 4-Phospho-L-aspartate + H+ + NADPH -> L-Aspartate 4-semialdehyde + NADP+ + Phosphate | H | 1.2.1.11 | NSV4U006265.m.24080 | -
homoserine dehydrogenase | L-Aspartate 4-semialdehyde + H+ + NADPH -> L-Homoserine + NADP+ | H | 1.1.1.3 | evm.model.NODE_14507_length_122425_cov_25.969965.30 or evm.model.NODE_2458_length_54106_cov_37.881863.2 | -
dihydrodipicolinate synthase | L-Aspartate 4-semialdehyde + Pyruvate -> 2,3-Dihydrodipicolinate + H+ + 2 H2O | cytoplasm | - | evm.model.NODE_11607_length_184900_cov_29.551151.4 | -
dihydrodipicolinate reductase | 2,3-Dihydrodipicolinate + H+ + NADPH -> NADP+ + 2,3,4,5-Tetrahydrodipicolinate | cytoplasm | 1.5.1.34 | NSV4U005987.m.23743 | -
LL-diaminopimelate aminotransferase | L-Glutamate + H+ + H2O + 2,3,4,5-Tetrahydrodipicolinate <-> LL-2,6-Diaminoheptanedioate + 2-Oxoglutarate | cytoplasm | - | NSV4U001538.m.16869 | -
diaminopimelate epimerase | LL-2,6-Diaminoheptanedioate <-> meso-2,6-Diaminoheptanedioate | cytoplasm | - | NSV4U005859.m.23558 | -
diaminopimelate decarboxylase | meso-2,6-Diaminoheptanedioate + H+ -> CO2 + L-Lysine | cytoplasm | 4.1.1.20 | evm.model.NODE_17884_length_137494_cov_25.776928.10 | -
lysine---tRNA ligase | ATP + L-Lysine + tRNA(Lys) -> AMP + H+ + L-Lysine-tRNA (Lys) + Diphosphate | mitochondrion | - | NSV4U002026.m.17724 or evm.model.NODE_2730_length_33101_cov_31.939217.9 | -

Subsystem: Lysine biosynthesis